NM10 (wtscott31/megasphaera-mjr8396c-gem): glutaminyl-tRNAgln biosynthesis via transamidation
Organism: an organism or community that the file does not name
5 reactions and 4 genes.

reaction | equation | compartment | EC | gene rule | PMID
L-Glutamine amidohydrolase | H2O + L-Glutamine → NH3 + L-Glutamate | cytosol | 3.5.1.38, 3.5.1.1 | APHY01000038_1_23 | -
L-Glutamate:tRNA(Glu) ligase (AMP-forming) | ATP + L-Glutamate + tRNA-Glu → H+ + AMP + PPi + L-Glutamyl-tRNA-Glu | cytosol | 6.1.1.17 | - | -
L-Asparagine amidohydrolase | H2O + L-Asparagine → NH3 + L-Aspartate | cytosol | 3.5.1.38, 3.5.1.1 | APHY01000038_1_23 | -
L-Aspartate ammonia-lyase | L-Aspartate → NH3 + Fumarate | cytosol | 4.3.1.1 | APHY01000021_1_15 or APHY01000038_1_23 or APHY01000042_1_17 or APHY01000058_1_11 | -
D-Glutamine amidohydrolase | H2O + D-Glutamine → NH3 + D-Glutamate | cytosol | 3.5.1.38, 3.5.1.1 | APHY01000038_1_23 | -

Genes: APHY01000038_1_23, APHY01000021_1_15, APHY01000042_1_17, APHY01000058_1_11